Purine catabolism in Campylobacter rectus RM3267
Subsystem of AGORA 1.03 Campylobacter rectus RM3267, a genome-scale metabolic model of Campylobacter rectus RM3267. It holds 8 reactions and 3 genes.

1. 5aizc decarboxylase
   5-amino-1-(5-phospho-D-ribosyl)imidazole-4-carboxylate + H+ => 5-amino-1-(5-phospho-D-ribosyl)imidazole + CO2  (cytosol)
   Genes: (unknown gene and g.2258.peg.880) or g.2258.peg.880

2. 5-Nucleotidase (IMP), EC 3.1.3.5, 3.1.3.99
   H2O + IMP => Inosine + phosphate  (cytosol)

3. Purine-Nucleoside Phosphorylase (Inosine), EC 2.4.2.1, 2.4.2.15
   Inosine + phosphate <=> Hypoxanthine + alpha-D-Ribose 1-phosphate  (cytosol)
   Genes: g.2258.peg.1112

4. Purine-Nucleoside Phosphorylase (Deoxyinosine), EC 2.4.2.1, 2.4.2.4
   Deoxyinosine + phosphate <=> 2-Deoxy-D-ribose 1-phosphate + Hypoxanthine  (cytosol)
   Genes: g.2258.peg.1112

5. Purine-Nucleoside Phosphorylase (Deoxyadenosine), EC 2.4.2.1
   2-deoxyadenosine + phosphate <=> 2-Deoxy-D-ribose 1-phosphate + Adenine  (cytosol)
   Genes: g.2258.peg.1112

6. Purine-Nucleoside Phosphorylase (Deoxyguanosine), EC 2.4.2.1, 2.4.2.4
   Deoxyguanosine + phosphate <=> 2-Deoxy-D-ribose 1-phosphate + Guanine  (cytosol)
   Genes: g.2258.peg.1112

7. Purine-Nucleoside Phosphorylase (Guanosine), EC 2.4.2.1, 2.4.2.15
   Guanosine + phosphate <=> Guanine + alpha-D-Ribose 1-phosphate  (cytosol)
   Genes: g.2258.peg.1112

8. Ureidoglycine aminohydrolase
   H2O + Ureidoglycine <=> Ammonium + (-)-Ureidoglycolate  (cytosol)
   Genes: g.2258.peg.947